One subsystem of AGORA2 Streptococcus agalactiae GB00909, a genome-scale metabolic model of Streptococcus agalactiae GB00909, version 2.01: 7 reactions and 6 genes.

reaction | equation | compartment | EC | gene rule | PMID
Erythronate 4-phosphate (4per) dehydrogenase | 4-Phospho-D-erythronate + NAD+ ⇌ H+ + NADH + 2-Oxo-3-hydroxy-4-phosphobutanoate | cytosol | 1.1.1.290 | 1154946.3.1177_4.peg | -
O-Phospho-4-hydroxy-L-threonine:2-oxoglutarate aminotransferase | L-glutamate + 2-Oxo-3-hydroxy-4-phosphobutanoate ⇌ 2-Oxoglutarate + O-Phospho-4-hydroxy-L-threonine | cytosol | 2.6.1.52 | 1154946.3.1175.peg | -
4-Hydroxy-L-threonine synthase | H2O + O-Phospho-4-hydroxy-L-threonine → 4-Hydroxy-L-threonine + phosphate | cytosol | 4.2.3.1 | WP_001029137.1 or SAG0355_RS116450 | -
Pyridoxine biosynthesis glutamine amidotransferase | Glyceraldehyde 3-phosphate + L-glutamine + D-ribulose 5-phosphate(2-) → L-glutamate + 3 H2O + H+ + phosphate + Pyridoxal 5-phosphate | cytosol | 2.4.2.- | - | -
Pyridoxamine Kinase | ATP + Pyridoxamine → ADP + H+ + Pyridoxamine 5-phosphate | cytosol | 2.7.1.35 | SAG0355_RS111590 or WP_001220328.1 | -
Pyridoxal Kinase | ATP + Pyridoxal → ADP + H+ + Pyridoxal 5-phosphate | cytosol | 2.7.1.35 | WP_001220328.1 or SAG0355_RS111590 | -
Pyridoxine Kinase | ATP + Pyridoxine → ADP + H+ + Pyridoxine 5-phosphate | cytosol | 2.7.1.35 | SAG0355_RS111590 or WP_001220328.1 | -

Subsystem: Vitamin B6 metabolism